Amino sugar and nucleotide sugar metabolism in Dialister sp. CAG:486 (metagenomic species pangenome msp_0426)
Subsystem of Gut microbiome atlas model msp_0426, a genome-scale metabolic model of Dialister sp. CAG:486 (metagenomic species pangenome msp_0426). It holds 14 reactions.
The model file names no subsystems; reactions are grouped by the subsystem or pathway that their identifiers have in BiGG, VMH, KEGG or MetaCyc, so a group may be only a fragment of its pathway.

1. Hexosaminidase, EC 3.2.1.52
   H2O + Chitobiose => 2 N-Acetyl-D-glucosamine  (cytosol)

2. D-Glucosamine 1-phosphate 1,6-phosphomutase, EC 5.4.2.10, 5.4.2.2
   D-Glucosamine1-phosphate <=> D-Glucosamine phosphate  (cytosol)

3. D-Glucosamine-6-phosphate ketol-isomerase(deaminating), EC 3.5.99.6
   H2O + D-Glucosamine phosphate <=> NH3 + D-fructose-6-phosphate  (cytosol)

4. CDPglucose 4,6-hydro-lyase, EC 4.2.1.45
   CDP-glucose => H2O + CDP-4-dehydro-6-deoxy-D-glucose  (cytosol)

5. Acetyl-CoA:D-glucosamine-1-phosphate N-acetyltransferase, EC 2.3.1.157, 2.3.1.4
   Acetyl-CoA + D-Glucosamine1-phosphate => CoA + H+ + N-Acetyl-D-glucosamine1-phosphate  (cytosol)

6. UTP:N-acetyl-alpha-D-glucosamine-1-phosphate uridylyltransferase, EC 2.7.7.23
   UTP + N-Acetyl-D-glucosamine1-phosphate <=> PPi + UDP-N-acetylglucosamine  (cytosol)

7. UDP-N-acetyl-D-glucosamine 2-epimerase, EC 5.1.3.14
   UDP-N-acetylglucosamine <=> UDP-N-acetyl-D-mannosamine  (cytosol)

8. rxn01953, EC 3.1.4.-, 5.1.3.14
   H2O + UDP-N-acetyl-D-mannosamine => UDP + N-Acetyl-D-mannosamine  (cytosol)

9. UDP-N-acetyl-D-glucosamine:NAD+ 6-oxidoreductase, EC 1.1.1.136
   H2O + 2 NAD + UDP-N-acetylglucosamine => 2 NADH + 3 H+ + UDP-N-acetyl-D-glucosaminouronate  (cytosol)

10. Phosphoenolpyruvate:UDP-N-acetyl-D-glucosamine, EC 2.5.1.7
   UDP-N-acetylglucosamine + Phosphoenolpyruvate <=> Phosphate + H+ + UDP-N-acetylglucosamine enolpyruvate  (cytosol)

11. UDP-N-acetylmuramate:NADP+ oxidoreductase, EC 1.1.1.158
   NADH + H+ + UDP-N-acetylglucosamine enolpyruvate => NAD + UDP-MurNAc  (cytosol)

12. UDP-N-acetylmuramate:NADP+ oxidoreductase, EC 1.1.1.158
   NADPH + H+ + UDP-N-acetylglucosamine enolpyruvate => NADP + UDP-MurNAc  (cytosol)

13. rxn04703, EC 1.1.1.-
   H2O + 2 NAD + UDP-N-acetyl-D-galactosamine => 2 NADH + 3 H+ + UDP-N-acetyl-D-galactosaminuronic acid  (cytosol)

14. rxn07476, EC 2.7.8.-
   Undecaprenylphosphate + UDP-L-Ara4FN <=> UDP + Undecaprenyl phosphate alpha-L-Ara4FN  (cytosol)